1295140.4 (emmamglass/PATHGENN), a genome-scale metabolic model of Haemophilus influenzae CGSHiCZ412602: subsystems with one or two reactions
The model file names no subsystems; reactions are grouped by the subsystem or pathway that their identifiers have in BiGG, VMH, KEGG or MetaCyc, so a group may be only a fragment of its pathway.
Identifiers like kphy:AOZ06_24390 are KEGG genes, often of other species, which seem to stand in for this genome's matching genes.

- (4S,7R)-4-Isopropenyl-7-methyl-2-oxo-oxepanone + H2O -> (3S)-6-Hydroxy-3-isopropenyl-heptanoate + H+ in the cytosol. 4-isopropenyl-7-methyloxepan-2-one lactonohydrolase (EC 3.1.1.83), encoded by kphy:AOZ06_24390.
Subsystem: Limonene and pinene degradation

- 2-Oxepanone + H2O -> 6-Hydroxyhexanoate + H+ in the cytosol. epsilon-Caprolactone lactonohydrolase (EC 3.1.1.-, 3.1.1.17), encoded by kphy:AOZ06_24390.
Subsystem: Caprolactam degradation

- ribose-5-phosphate + Aminofructose 6-phosphate <-> Iminoerythrose 4-phosphate + Sedoheptulose7-phosphate in the cytosol. 1-deoxy-1-imino-D-erythrose 4-phosphate synthase (EC 2.2.1.1), encoded by hia:H733_1418.
Subsystem: Biosynthesis of ansamycins

- D-fructose-6-phosphate + Glyceraldehyde3-phosphate <-> D-Erythrose4-phosphate + D-Xylulose5-phosphate in the cytosol. Transketolase, Putative (EC 2.2.1.1), encoded by hia:H733_1418.
- Glycerone-phosphate + D-Erythrose4-phosphate <-> Sedoheptulose 1,7-bisphosphate in the cytosol. Sedoheptulose 1,7-Bisphosphate D-Glyceraldehyde-3-Phosphate-Lyase (EC 4.1.2.-, 4.1.2.13), encoded by hia:H733_0406.
Subsystem: Carbon fixation in photosynthetic organisms

- (2-Naphthyl)methanol + NAD <-> 2-Naphthaldehyde + NADH + H+ in the cytosol. Alcohol:Nad+ Oxidoreductase (EC 1.1.1.1), encoded by hia:H733_0069.
- 1-Naphthalenemethanol + NAD <-> 1-Naphthaldehyde + NADH + H+ in the cytosol. 1-Hydroxymethylnaphthalene:Nad+ Oxidoreductase (EC 1.1.1.1), encoded by hia:H733_0069.
Subsystem: Naphthalene degradation

- 1-Alcohol + NAD <-> RCHO + NADH + H+ in the cytosol. primary_alcohol:NAD+ oxidoreductase (EC 1.1.1.1, 1.1.1.71), encoded by hia:H733_0069.
- Crotonyl-CoA + H2O <-> (S)-3-Hydroxybutyryl-CoA in the cytosol. Probable Enoyl-Coa Hydratase/Isomerase (EC 4.2.1.-, 4.2.1.17, 4.2.1.55), encoded by dex:HWD60_13890.
Subsystem: Fatty Acid Degradation

- 3,4-Dihydroxymandelaldehyde + NADH + H+ <-> 3,4-Dihydroxyphenylethyleneglycol + NAD in the cytosol. 3,4-Dihydroxyphenylglycolaldehyde Reductase (EC 1.1.1.1), encoded by hia:H733_0069.
Subsystem: Tyrosine metabolism

- Retinol + NAD <-> Retinal + NADH + H+ in the cytosol. Retinol Dehydrogenase (EC 1.1.1.1, 1.1.1.105), encoded by hia:H733_0069.
Subsystem: Retinol metabolism

- 3-Hydroxypropanoyl-CoA <-> Acrylyl-CoA + H2O in the cytosol. 3-Hydroxypropionyl-CoA hydro-lyase (EC 4.2.1.116, 4.2.1.17), encoded by dex:HWD60_13890.
- H+ + Malonyl-CoA -> CO2 + Acetyl-CoA in the cytosol. Malonyl-CoA Decarboxylase (EC 4.1.1.9), encoded by sme:SMa0151.
Subsystem: beta-Alanine metabolism

- 3-Hydroxybutanoyl-CoA <-> H2O + Crotonyl-CoA in the cytosol. Atech2 (EC 4.2.1.119, 4.2.1.17, 4.2.1.55), encoded by dex:HWD60_13890.
Subsystem: unsaturated, even numbered fatty acid beta-oxidation

- Molybdopterin + ATP <-> 5'-O-{[({[(5aR,8R,9aR)-2-amino-4-oxo-6-sulfanyl-7-sulfido-3,5,5a,8,9a,10-hexahydro-4H-pyrano[3,2-g]pteridin-8-yl]methoxy}phosphinato)oxy]phosphinato}adenosine + PPi in the cytosol. ATP:molybdopterin adenylyltransferase (EC 2.7.7.75), encoded by rpne:NCTC8284_03738 or hia:H733_0231.
- Molybdate + 5'-O-{[({[(5aR,8R,9aR)-2-amino-4-oxo-6-sulfanyl-7-sulfido-3,5,5a,8,9a,10-hexahydro-4H-pyrano[3,2-g]pteridin-8-yl]methoxy}phosphinato)oxy]phosphinato}adenosine + H+ <-> Mo-molybdopterin + H2O + AMP in the cytosol. Adenylyl-Molybdopterin:Molybdate Molybdate Transferase (Amp-Forming) (EC 2.10.1.1), encoded by iva:Isova_2221 or aai:AARI_04680 or masw:AM586_22585 or asr:WL1483_2535 or hia:H733_0991.
Subsystem: molybdenum cofactor biosynthesis

- Acrylamide + H2O -> Acrylate + NH3 in the cytosol. Acrylamidase (EC 3.5.1.4), encoded by lagg:B0E33_10030.
Subsystem: Styrene degradation

- Benzamide + H2O -> Benzoate + NH3 in the cytosol. Acylamide aminohydrolase (EC 3.5.1.4), encoded by lagg:B0E33_10030.
- Vanillin + H2O + NAD <-> Vanillate + NADH + 2 H+ in the cytosol. vanillin:NAD oxidoreductase (EC 1.2.1.67), encoded by pstg:E8M01_18255 or phr:C6569_00880.
Subsystem: Aminobenzoate degradation

- NAD + CoA + Pyruvate <-> NADH + CO2 + Acetyl-CoA in the cytosol. Pyruvate Dehydrogenase (EC 1.2.1.-, 1.2.1.M10, 1.2.4.1), encoded by hif:HIBPF_06070 or hia:H733_0851 or hia:H733_0852 or spho:C3E99_02635.
Subsystem: pyruvate fermentation to acetate and lactate I

- NAD + CoA + 2-Oxoglutarate <-> Succinyl-CoA + NADH + CO2 in the cytosol. 2-Oxoglutarate dehydrogenase complex (EC 1.2.1.M9, 1.2.4.2, 1.8.1.4), encoded by hif:HIBPF_06070 or hia:H733_0823 or spho:C3E99_02635 or hia:H733_0822.
Subsystem: superpathway of cytosolic glycolysis (plants), pyruvate dehydrogenase and TCA cycle

- Apoprotein + Octanoyl-ACP <-> Protein N6-(octanoyl)lysine + H+ + ACP in the cytosol. octanoyl-[acp]:protein N6-octanoyltransferase (EC 2.3.1.181), encoded by hit:NTHI0034.
Subsystem: Lipoic acid metabolism

- ATP + Dephospho-CoA <-> 2'-(5''-triphosphoribosyl)-3'-dephospho-CoA + Adenine in the cytosol. Atp:3'-Dephospho-Coa 5-Triphosphoribosyltransferase (EC 2.4.2.52, 2.7.8.25), encoded by hia:H733_0715.
Subsystem: citrate lyase activation

- CMP-KDO + kdo2-lipid iva <-> Kdo3-lipid IVA + CMP + H+ in the cytosol. Cmp-3-Deoxy-D-Manno-Oct-2-Ulosonate:(Kdo)2-Lipid Iva 3-Deoxy-D-Manno-Oct-2-Ulosonate Transferase [(2->8) Glycosidic Bond-Forming] (EC 2.4.99.14), encoded by hor:Hore_18890 or hia:H733_0542.
Subsystem: Kdo transfer to lipid IVA III (Chlamydia)

- Phosphate + Acetyl-CoA <-> Acetylphosphate + CoA in the cytosol. Acetyl-Coa:Phosphate Acetyltransferase (EC 2.3.1.8), encoded by hia:H733_1252.
- ATP + Acetate <-> ADP + Acetylphosphate in the cytosol. Acetate Kinase (Ec:2.7.2.1) (EC 2.7.2.15), encoded by hiz:R2866_1199.
Subsystem: Taurine and hypotaurine metabolism

- Glycerone + Phosphoenolpyruvate -> Pyruvate + Glycerone-phosphate in the cytosol. Phosphoenolpyruvate:glycerone phosphotransferase (EC 2.7.1.121), encoded by cub:BJK06_17685 or parr:EOJ32_14045.
Subsystem: glycerol degradation V

- O-Acetyl-L-serine + Selenide <-> Selenocysteine + Acetate in the cytosol. O3-Acetyl-L-serine acetate-lyase (adding hydrogen sulfide) (EC 2.5.1.47), encoded by pfla:Pflav_073950 or hit:NTHI1269 or thap:FNC98_15825.
Subsystem: superpathway of seleno-compound metabolism

- 2-Hydroxy-5-methyl-cis,cis-muconate <-> 2-Oxo-5-methyl-cis-muconate in the cytosol. 2-Hydroxy-5-Methyl-Cis,Cis-Muconate 2-Oxo-5-Methyl-Cis-Muconate Isomerase (EC 5.3.2.-), encoded by byi:BYI23_B008580.
Subsystem: Xylene degradation

- 4-Hydroxybutanoate + Acetyl-CoA <-> 4-Hydroxybutyryl-CoA + Acetate in the cytosol. RXN-8889 (EC 2.8.3.-), encoded by arf:AR1Y2_2846.
Subsystem: Butanoate metabolism

- D-Ribulose5-phosphate <-> D-Arabinose5-phosphate in the cytosol. D-Arabinose-5-Phosphate Aldose-Ketose-Isomerase (EC 5.3.1.13), encoded by hia:H733_0808.
Subsystem: superpathway of (Kdo)2-lipid A biosynthesis

- GDP-mannose + 6-O-phosphonato-beta-D-fructofuranose <-> Mannosylfructose 6-phosphate + GDP in the cytosol. GDP-mannose: D-fructose-6-phosphate 2-alpha-D-mannosyltransferase (EC 2.4.1.246), encoded by mmed:Mame_02236.
Subsystem: mannosylfructose biosynthesis

- NH3 + Toxopyrimidine -> (4-amino-2-methylpyrimidin-5-yl)methanaminium + H2O + H+ in the cytosol. 4-amino-5-aminomethyl-2-methylpyrimidine aminohydrolase (EC 3.5.99.2), encoded by hia:H733_0251.
Subsystem: base-degraded thiamine salvage

- L-Alanine <-> D-Alanine in the cytosol. ALAR (EC 5.1.1.1), encoded by hia:H733_1165.
- ATP + 2 D-Alanine -> ADP + Phosphate + H+ + Ala-Ala in the cytosol. ALAALAr (EC 6.3.2.4), encoded by hia:H733_1316 or amt:Amet_3744.
Subsystem: D-Alanine metabolism

- 3-Oxostearoyl-CoA + NADPH + H+ <-> 3-Hydroxystearoyl-CoA + NADP in the cytosol. rxn07573 (EC 1.1.1.-), encoded by hia:H733_0039.
Subsystem: Biosynthesis of unsaturated fatty acids

- UDP-N-acetylglucosamine + Undecaprenylphosphate <-> Undecaprenyl diphospho N-acetyl-glucosamine + UMP in the cytosol. Udp-N-Acetyl-D-Glucosamine:Undecaprenyl-Phosphate N-Acetyl-D-Glucosamine Phosphotransferase (EC 2.7.8.33), encoded by gur:Gura_3046 or hit:NTHI2025.
Subsystem: enterobacterial common antigen biosynthesis

- GM2 + H2O <-> N-Acetyl-beta-D-galactosamine + GM3 in the cytosol. N-Acetyl-D-galactosaminyl-(N-acetylneuraminyl)-D-galactosyl-D- glucosylceramide N-acetylhexosaminohydrolase (EC 3.2.1.52), encoded by gdj:Gdia_1396.
Subsystem: Glycosphingolipid biosynthesis - ganglio series

- L-Lysine <-> L-beta-Lysine in the cytosol. L-Lysine 2,3-aminomutase (EC 5.4.3.2), encoded by pbs:Plabr_0677.
Subsystem: Lysine degradation

- Itaconate + ATP + CoA <-> Itaconyl-CoA + ADP + Phosphate in the cytosol. Itaconate--CoA ligase (ADP-forming) (EC 6.2.1.5), encoded by hia:H733_1258 or hia:H733_1259.
Subsystem: C5-Branched dibasic acid metabolism

- H2O + (R)-Prunasin <-> Mandelonitrile + ALPHA-D-GLUCOSE in the cytosol. (R)-Prunasin beta-D-glucohydrolase (EC 3.2.1.118), encoded by now:GBF35_11770 or noa:BKM31_32915.
- (R)-Prunasin + ALPHA-D-GLUCOSE <-> (R)-Amygdalin + H2O in the cytosol. amygdalin beta-glucosidase (EC 3.2.1.117), encoded by now:GBF35_11770 or noa:BKM31_32915.
Subsystem: Cyanoamino acid metabolism

- beta-D-Glucosyl-2-coumarinate + H2O <-> 2-Coumarinate + beta-D-Glucose in the cytosol. Beta-D-Glucosyl-2-Coumarinate Glucohydrolase (EC 3.2.1.21), encoded by now:GBF35_11770 or noa:BKM31_32915.
Subsystem: Phenylpropanoid biosynthesis

- Sulfatide + H2O <-> Cerebroside + Sulfate + H+ in the cytosol. Sulfatide sulfohydrolase (EC 3.1.6.1, 3.1.6.8), encoded by vir:X953_15095.
- Cerebroside + 5-acetamido-3,5-dideoxy-D-glycero-beta-D-galacto-non-2-ulopyranosonate <-> GM4 + H2O in the cytosol. Acylneuraminyl hydrolase (EC 3.2.1.18), encoded by mgra:A4G16_10650 or ooi:A6A10_02535.
Subsystem: Sphingolipid metabolism

- Estrone 3-sulfate + H2O -> Estrone + Sulfate + H+ in the cytosol. Estrone 3-sulfate sulfohydrolase (EC 3.1.6.1, 3.1.6.2), encoded by vir:X953_15095.
Subsystem: Steroid hormone biosynthesis

- H+ + H2CO3 <-> H2O + CO2 in the cytosol. Carbonic acid hydro-lyase (EC 4.2.1.1), encoded by hia:H733_0927.
Subsystem: cyanate degradation

- NAD + Glycine + H2S -> 2-carboxylate-4-methyl-5-beta-(ethyl adenosine 5-diphosphate) thiazole + 3 H2O + H+ + Nicotinamide in the cytosol. rxn45535_c (EC 2.4.2.59), no gene assigned.
Subsystem: thiazole component of thiamine diphosphate biosynthesis IV

- H2O + 2-carboxylate-4-methyl-5-beta-(ethyl adenosine 5-diphosphate) thiazole -> CO2 + AMP + H+ + 4-Methyl-5--2-phosphoethyl-thiazole in the cytosol. Rxnqt-4301.C, no gene assigned.
Subsystem: thiazole biosynthesis III (eukaryotes)

- Malonyl-acyl-carrierprotein- -> CO2 + Acetyl-ACP in the cytosol. Malonyl-[Acyl-Carrier-Protein] Carboxy-Lyase (EC 2.3.1.-, 2.3.1.41, 4.1.1.-), no gene assigned.
Subsystem: superpathway of fatty acid biosynthesis initiation (E. coli)

- 2 Fe2+ [extracellular] -> 2 Fe2+ [cytosol]. RXN-9458.ce, no gene assigned.
Subsystem: iron reduction and absorption